coenzyme A biosynthesis I (prokaryotic) in Nostoc punctiforme
Subsystem of Nostoc-punctiforme (paromita98/RECONSTRUCTION-OF-GENOME-SCALE-METABOLIC-MODEL), a genome-scale metabolic model of Nostoc punctiforme. It holds 5 reactions and 1 gene.

- CTP + L-Cysteine + 4-phosphopantothenate → PPi + 2 H+ + CMP + (R)-4'-Phosphopantothenoyl-L-cysteine in the cytosol. (R)-4'-Phosphopantothenate:L-cysteine ligase (EC 6.3.2.5), encoded by NC_010628_1_7488724_7489881. KEGG R04231; MetaNetX MNXR103119.
- H+ + (R)-4'-Phosphopantothenoyl-L-cysteine → CO2 + Phosphopantetheine in the cytosol. N-[(R)-4'-Phosphopantothenoyl]-L-cysteine carboxy-lyase (EC 4.1.1.36), encoded by NC_010628_1_7488724_7489881. KEGG R03269; MetaNetX MNXR103098.
- ATP + Phosphopantetheine ⇌ PPi + Dephospho-CoA in the cytosol. ATP:pantetheine-4'-phosphate adenylyltransferase (EC 2.7.7.3), no gene assigned. KEGG R03035; MetaNetX MNXR95892.
- ATP + Dephospho-CoA → H+ + ADP + CoA in the cytosol. ATP:dephospho-CoA 3'-phosphotransferase (EC 2.7.1.24), no gene assigned. KEGG R00130; MetaNetX MNXR97762.
- ATP + L-Cysteine + 4-phosphopantothenate → PPi + 2 H+ + AMP + (R)-4'-Phosphopantothenoyl-L-cysteine in the cytosol. (R)-4'-Phosphopantothenate:L-cysteine ligase (EC 6.3.2.5), encoded by NC_010628_1_7488724_7489881. KEGG R04230; MetaNetX MNXR103120.